One subsystem of SRR9205943.asm1 (Gibbons-Lab/2021_microbiome_course_data), a genome-scale metabolic model of an organism or community that the file does not name: 14 reactions and 11 genes.
The model file names no subsystems; reactions are grouped by the subsystem or pathway that their identifiers have in BiGG, VMH, KEGG or MetaCyc, so a group may be only a fragment of its pathway.

1. Agmatine deaminase, EC 3.5.3.12
   Agmatine + H2O -> N-Carbamoylputrescine + Ammonium  (cytosol)
   Genes: k141_547_13

2. N-carbamoylputrescine amidohydrolase
   N-Carbamoylputrescine + 2 H2O + H+ -> Bicarbonate + Ammonium + Putrescine  (cytosol)
   Genes: k141_547_12

3. Allantoinase, EC 3.5.2.5
   Allantoin + H2O -> Allantoate + H+  (cytosol)
   Genes: k141_385_5

4. Glycine cleavage system, cytosol, EC 1.4.4.2, 1.8.1.4, 2.1.2.10
   CO2 + 5,10-Methylenetetrahydrofolate + NADH + Ammonium -> Glycine + NAD+ + 5,6,7,8-Tetrahydrofolate  (cytosol)
   Genes: k141_706_4

5. NADH:flavorubredoxin oxidoreductase, EC 1.7.1.14
   H+ + NADH + 2 Nitric oxide -> H2O + Nitrous oxide + NAD+  (cytosol)
   Genes: k141_631_2 or (k141_631_2 and k141_743_1)

6. Nitrous oxide reductase (nadh), EC 1.7.99.6
   H+ + Nitrous oxide + NADH -> H2O + Nitrogen + NAD+  (cytosol)
   Genes: k141_216_3

7. Nitrite Reductase (NADPH), EC 1.7.1.4
   5 H+ + 3 NADPH + Nitrite -> 2 H2O + 3 NADP+ + Ammonium  (cytosol)
   Genes: k141_674_10

8. Nitrite Reductase (Ubiquinole-8, periplasm)
   2 H+ [periplasm] + Nitrite [periplasm] + 3 Ubiquinol-8 [cytosol] -> 2 H2O [periplasm] + Ammonium [periplasm] + 3 Ubiquinone-8 [cytosol]
   Genes: k141_105_10

9. Nitrite Reductase (Menaquinole-8, periplasm)
   2 H+ [periplasm] + 3 Menaquinol 8 [cytosol] + Nitrite [periplasm] -> 2 H2O [periplasm] + 3 Menaquinone 8 [cytosol] + Ammonium [periplasm]
   Genes: k141_105_10

10. Nitrite reductase (NADH)
   4 H+ + 3 NADH + Nitrite -> H2O + 3 NAD+ + Ammonium hydroxide  (cytosol)
   Genes: k141_674_10

11. Nitrite reductase (NADPH), EC 1.7.1.4
   4 H+ + 3 NADPH + Nitrite -> H2O + 3 NADP+ + Ammonium hydroxide  (cytosol)
   Genes: k141_674_10

12. Ureidoglycolate hydrolase, EC 3.5.1.116, 3.5.3.19
   H2O + 2 H+ + (-)-Ureidoglycolate -> CO2 + Glyoxylate + 2 Ammonium  (cytosol)

13. Glutamate dehydrogenase (NAD), EC 1.4.1.2, 1.4.1.3, 1.4.1.4
   L-Glutamate + H2O + NAD+ <-> 2-Oxoglutarate + 2 H+ + NADH + Ammonia  (cytosol)
   Genes: k141_692_5

14. L-glutamate ferredoxin oxidoreductase, EC 1.4.7.1
   2-Oxoglutarate + 2 Reduced ferredoxin + L-Glutamine + 2 H+ -> 2 Oxidized ferredoxin + 2 L-Glutamate  (cytosol)
   Genes: k141_477_15

Subsystem: Nitrogen metabolism